One subsystem of AGORA2 Aeromonas veronii B565, a genome-scale metabolic model of Aeromonas veronii B565, version 2.01: 32 reactions and 30 genes.

1. 4-amino-4-deoxychorismate synthase, EC 2.6.1.85
   chorismate + L-glutamine → 4-amino-4-deoxychorismate + L-glutamate  (cytosol)
   Genes: 998088.4.2047_22.peg or 998088.4.995_21.peg
   MetaNetX MNXR30623

2. 4-aminobenzoate synthase, EC 4.1.3.38
   4-amino-4-deoxychorismate → 4-Aminobenzoate + H+ + Pyruvate  (cytosol)
   Genes: 998088.4.2014.peg
   MetaNetX MNXR467

3. dihydropteroate synthase, EC 2.5.1.15
   2-Amino-4-hydroxy-6-hydroxymethyl-7,8-dihydropteridine + 4-Aminobenzoate → Dihydropteroate + H2O  (cytosol)
   Genes: g.3886.peg.2732
   MetaNetX MNXR1587

4. dihydrofolate synthase, EC 6.3.2.12
   ATP + Dihydropteroate + L-glutamate → ADP + 7,8-Dihydrofolate + H+ + phosphate  (cytosol)
   Genes: 998088.4.1585_11_19.peg
   MetaNetX MNXR32670

5. dihydrofolate reductase, EC 1.5.1.3
   7,8-Dihydrofolate + NADP+ ⇌ Folate + NADPH  (cytosol)
   Genes: g.3886.peg.3450 or g.3886.peg.3929
   MetaNetX MNXR2269

6. Dihydrofolate Reductase, EC 1.5.1.3
   7,8-Dihydrofolate + H+ + NADPH ⇌ NADP+ + 5,6,7,8-Tetrahydrofolate  (cytosol)
   Genes: 998088.4.891_12.peg
   Rhea 15012; KEGG R00939; MetaNetX MNXR97401

7. Folylpolyglutamate Synthetase, EC 6.3.2.17
   ATP + 4 L-glutamate + 5,6,7,8-Tetrahydrofolate → pentaglutamyl folate (THF) + ADP + 3 H2O + H+ + phosphate  (cytosol)
   Genes: 998088.4.peg.1585

8. TetrahydrofolateL-glutamate gamma-ligase (ADP-forming), EC 6.3.2.17
   ATP + L-glutamate + 5,6,7,8-Tetrahydrofolate → ADP + H+ + phosphate + Tetrahydrofolyl-[Glu](2)  (cytosol)
   Genes: 998088.4.1585_11_19.peg
   MetaNetX MNXR82872

9. Formate-Tetrahydrofolate Ligase, EC 6.3.2.17
   ATP + Formate + 5,6,7,8-Tetrahydrofolate → 10-Formyltetrahydrofolate + ADP + phosphate  (cytosol)
   Genes: g.3886.peg.55
   MetaNetX MNXR2319

10. Folylpolyglutamate Synthetase (10Fthf), EC 6.3.2.17
   10-Formyltetrahydrofolate + ATP + 4 L-glutamate → 10-formyltetrahydrofolate-[Glu](5) + ADP + 3 H2O + H+ + phosphate  (cytosol)
   Genes: g.3886.peg.72 and g.3886.peg.72
   MetaNetX MNXR81305

11. formyltetrahydrofolate deformylase, EC 3.5.1.10
   10-Formyltetrahydrofolate + H2O → Formate + H+ + 5,6,7,8-Tetrahydrofolate  (cytosol)
   Genes: g.3886.peg.57
   MetaNetX MNXR2317

12. Glutamate formiminotransferase (EC 2.1.2.5) @ Glutamate formyltransferase
   5-Formiminotetrahydrofolate + L-glutamate ⇌ N-Formimidoyl-L-glutamate + H+ + 5,6,7,8-Tetrahydrofolate  (cytosol)
   Genes: g.3886.peg.3843
   MetaNetX MNXR32839

13. Glycine Cleavage System, EC 2.1.2.10
   Glycine + NAD+ + 5,6,7,8-Tetrahydrofolate → CO2 + 5,10-Methylenetetrahydrofolate + NADH + Ammonium  (cytosol)
   Genes: g.3886.peg.1390
   MetaNetX MNXR83036

14. methylenetetrahydrofolate reductase NADPH2, EC 1.5.1.20
   5-Methyltetrahydrofolate + NADP+ ⇌ 2 H+ + 5,10-Methylenetetrahydrofolate + NADPH  (cytosol)
   Genes: g.3886.peg.3899
   MetaNetX MNXR3645

15. Methylenetetrahydrofolate Dehydrogenase (NADP), EC 1.5.1.5
   5,10-Methylenetetrahydrofolate + NADP+ ⇌ 5,10-Methenyltetrahydrofolate + NADPH  (cytosol)
   Genes: g.3886.peg.1131 and g.3886.peg.1131
   Rhea 22815; KEGG R01220; MetaNetX MNXR101749

16. aminomethyltransferase
   5-formyltetrahydrofolate(2-) + H+ ⇌ H2O + 5,10-Methenyltetrahydrofolate  (cytosol)
   Genes: g.3886.peg.1390
   MetaNetX MNXR2272

17. Methenyltetrahydrofolate Cyclohydrolase, EC 3.5.4.9
   H2O + 5,10-Methenyltetrahydrofolate ⇌ 10-Formyltetrahydrofolate + H+  (cytosol)
   Genes: g.3886.peg.55 or (g.3886.peg.1131 and g.3886.peg.1131)
   Rhea 23703; KEGG R01655; MetaNetX MNXR101748

18. dihydropteroate synthase, EC 2.5.1.15
   4-Aminobenzoate + 6-hydroxymethyl-dihydropterin pyrophosphate → Dihydropteroate + Diphosphate  (cytosol)
   Genes: 998088.4.peg.3225

19. dihydropteroate synthase, EC 2.5.1.15
   2-Amino-4-hydroxy-6-hydroxymethyl-7,8-dihydropteridine diphosphate + 4-Aminobenzoate → Dihydropteroate + Diphosphate  (cytosol)
   Genes: 998088.4.3225.peg
   MetaNetX MNXR69004

20. alkaline phosphatase (Dihydroneopterin), EC 3.1.3.1
   7,8-dihydroneopterin 3-triphosphate(4-) + 3 H2O → Dihydroneopterin + 2 H+ + 3 phosphate  (cytosol)
   Genes: g.3886.peg.1278 or g.3886.peg.1943
   MetaNetX MNXR603

21. dihydroneopterin aldolase, EC 4.1.2.25
   Dihydroneopterin → 2-Amino-4-hydroxy-6-hydroxymethyl-7,8-dihydropteridine + glycolaldehyde  (cytosol)
   Genes: 998088.4.384_7.peg
   MetaNetX MNXR1567

22. 2-amino-4-hydroxy-6-hydroxymethyldihydropteridine diphosphokinase, EC 2.7.6.3
   2-Amino-4-hydroxy-6-hydroxymethyl-7,8-dihydropteridine + ATP → 2-Amino-4-hydroxy-6-hydroxymethyl-7,8-dihydropteridine diphosphate + AMP + H+  (cytosol)
   Genes: 998088.4.383.peg or 998088.4.676.peg
   MetaNetX MNXR55638

23. dihydroneopterin aldolase, EC 4.1.2.25
   Dihydroneopterin → 6-hydroxymethyl dihydropterin + glycolaldehyde  (cytosol)
   Genes: 998088.4.peg.384

24. 6-hydroxymethyl-dihydropterin pyrophosphokinase, EC 2.7.6.3
   6-hydroxymethyl dihydropterin + ATP → 6-hydroxymethyl-dihydropterin pyrophosphate + AMP + H+  (cytosol)
   Genes: 998088.4.peg.383 or 998088.4.peg.676

25. Meso-diaminopimelate D-dehydrogenase, EC 1.4.1.16
   meso-2,6-Diaminoheptanedioate + H2O + NADP+ ⇌ H+ + L-2-Amino-6-oxopimelate + NADPH + Ammonium  (cytosol)
   Genes: 998088.4.285.peg
   MetaNetX MNXR93769

26. Dihydroneopterin triphosphate pyrophosphatase, EC 3.6.1.-
   7,8-dihydroneopterin 3-triphosphate(4-) + H2O → Dihydroneopterin monophosphate + H+ + Diphosphate  (cytosol)
   MetaNetX MNXR1717

27. Dihydroneopterin monophosphate dephosphorylase, EC 3.6.1.-
   Dihydroneopterin monophosphate + H2O → Dihydroneopterin + phosphate  (cytosol)
   MetaNetX MNXR1716

28. 5-Formethyltetrahydrofolate Cyclo-Ligase, EC 6.3.3.2
   5-formyltetrahydrofolate(2-) + ATP → ADP + 5,10-Methenyltetrahydrofolate + phosphate  (cytosol)
   Genes: g.3886.peg.676 or g.3886.peg.3462
   Rhea 10491; KEGG R02301; MetaNetX MNXR99668

29. GTP 7, 8-8, 9-Dihydrolase, EC 3.5.4.16
   GTP + H2O → Formamidopyrimidine nucleoside triphosphate  (cytosol)
   Genes: g.3886.peg.120
   MetaNetX MNXR2834

30. Formamidopyrimidine Nucleoside Triphosphate 7, 8-8, 9-Dihydrolase, EC 3.5.4.16
   Formamidopyrimidine nucleoside triphosphate + H2O → 2,5-Diaminopyrimidine nucleoside triphosphate + Formate + H+  (cytosol)
   Genes: g.3886.peg.120
   MetaNetX MNXR85297

31. GTP 7, 8-8, 9-Dihydrolase, EC 3.5.4.16
   2,5-Diaminopyrimidine nucleoside triphosphate → 2,5-Diamino-6-(5-triphosphoryl-3,4-trihydroxy-2-oxopentyl)- amino-4-oxopyrimidine  (cytosol)
   Genes: g.3886.peg.120
   MetaNetX MNXR74388

32. 2-Amino-4-Hydroxy-6- (Erythro-1, 2, 3-Trihydroxypropyl) Dihydropteridine Triphosphate 7, 8-8, 9-Dihydrolase, EC 3.5.4.16
   7,8-dihydroneopterin 3-triphosphate(4-) + H2O → 2,5-Diamino-6-(5-triphosphoryl-3,4-trihydroxy-2-oxopentyl)- amino-4-oxopyrimidine  (cytosol)
   Genes: g.3886.peg.120
   MetaNetX MNXR74304

Genes: 998088.4.2014.peg, 998088.4.2047_22.peg, 998088.4.995_21.peg, g.3886.peg.1278, g.3886.peg.1943, 998088.4.285.peg, g.3886.peg.3450, g.3886.peg.3929, 998088.4.891_12.peg, 998088.4.1585_11_19.peg, 998088.4.384_7.peg, 998088.4.peg.384, g.3886.peg.2732, 998088.4.peg.3225, 998088.4.3225.peg, g.3886.peg.1390, 998088.4.peg.1585, g.3886.peg.72, g.3886.peg.676, g.3886.peg.3462, g.3886.peg.57, g.3886.peg.55, g.3886.peg.3843, 998088.4.383.peg, 998088.4.676.peg, 998088.4.peg.383, 998088.4.peg.676, g.3886.peg.3899, g.3886.peg.1131, g.3886.peg.120

Subsystem: Folate metabolism